Reactions with no subsystem in Clostridium botulinum (strain Kyoto / Type A2) (part 1 of 5)
Subsystem of Path2Models BMID000000141819, a genome-scale metabolic model of Clostridium botulinum (strain Kyoto / Type A2). It holds 626 reactions and 407 genes.

- 4-methyl-5-(2-phosphonatooxyethyl)thiazole(2-) ⇌ C15815 + 1-deoxy-D-xylulose 5-phosphate(2-) + L-tyrosine zwitterion in the intracellular. R07464, encoded by CLM_4075. KEGG R07464.
- 1-methylthio-xylulose 5-phosphate: C6H11O7PS + 2 H(+) ⇌ 1-deoxy-D-xylulose 5-phosphate(2-) + methanethiol in the intracellular. RXN-14007, no gene assigned.
- H(+) + acetate + L-methionine zwitterion ⇌ methanethiol + O-acetyl-L-homoserine zwitterion in the intracellular. O-acetyl-L-homoserine:methanethiol 3-amino-3-carboxypropyltransferase (EC 2.5.1.49, 4.2.99.10), encoded by MetaCyc_GCO3_2024_MONOMER. KEGG R00651.
- 2-iminoacetate + 1-deoxy-D-xylulose 5-phosphate(2-) + a thiocarboxy-adenylated-[ThiS-Protein] ⇌ a ThiS sulfur-carrier protein + 2 H2O + (R,Z)- 2-(2-carboxy-4-methylthiazol-5(2H)-ylidene)ethyl phosphate in the intracellular. MNXR24802_i (EC 2.8.1.10), no gene assigned.
- diphosphate(3-) + a carboxy-adenylated-[ThiS sulfur-carrier protein] ⇌ a ThiS sulfur-carrier protein + ATP in the intracellular. MNXR24017_i (EC 2.7.7.73), no gene assigned.
- 2 H(+) + 2-Methyl-4-amino-5-hydroxymethylpyrimidine diphosphate + (R,Z)- 2-(2-carboxy-4-methylthiazol-5(2H)-ylidene)ethyl phosphate ⇌ diphosphate(3-) + CO(2) + thiamine(1+) monophosphate(2-) in the intracellular. MNXR62641_i (EC 2.5.1.3), encoded by MetaCyc_GCO3_509_MONOMER.
- CoA + pyruvate + NAD(+) ⇌ NADH(2-) + CO(2) + acetyl-CoA(4-) in the intracellular. pyruvate:NAD+ 2-oxidoreductase (CoA-acetylating) (EC 1.2.1.-, 1.2.1.51, 1.2.4.1, 1.8.1.4, 2.3.1.12), encoded by CLM_0819 or CLM_1871 or CLM_1872 or CLM_1874 or CLM_1875 or CLM_2326 or CLM_3595 or CLM_3627 or MetaCyc_GCO3_1809_MONOMER. KEGG R00209.
- acetyl-CoA(4-) + Carboxybiotin-carboxyl-carrier protein ⇌ malonyl-CoA(5-) + Holo-[carboxylase] in the intracellular. Acetyl-CoA:carbon-dioxide ligase (ADP-forming) (EC 6.4.1.2), encoded by CLM_4086 or CLM_4087 or CLM_4088 or CLM_4090. KEGG R04386.
- ATP + bicarbonate + Holo-[carboxylase] ⇌ Carboxybiotin-carboxyl-carrier protein + ADP + phosphate in the intracellular. biotin-carboxyl-carrier-protein:carbon-dioxide ligase (ADP-forming) (EC 6.3.4.14), encoded by CLM_4088 or CLM_4086 or CLM_4087 or CLM_4090. KEGG R04385.
- 5,6,7,8-tetrahydrosarcinapterin + acetyl-CoA(4-) ⇌ 5-methyltetrahydrosarcinapterin(4-) + CoA + carbon monoxide(1+) in the intracellular. Tetrahydrosarcinapterin + Acetyl-CoA <=> 5-Methyl-H4SPT + CoA + CO (EC 2.3.1.-), encoded by CLM_1446 or CLM_1506 or CLM_1507 or CLM_2421. KEGG R10219.
- CoA + 1-O-acetylmaltose ⇌ acetyl-CoA(4-) + beta-maltose in the intracellular. MNXR37180_i (EC 2.3.1.79), encoded by MetaCyc_GCO3_1229_MONOMER.
- H2O + alpha-maltotriose ⇌ beta-maltose + alpha-D-glucose in the intracellular. MNXR39720_i (EC 3.2.1.20), encoded by MetaCyc_GCO3_1781_MONOMER.
- beta-D-glucose + alpha-maltotetraose ⇌ alpha-maltotriose + beta-maltose in the intracellular. MNXR39730_i (EC 2.4.1.25), no gene assigned.
- alpha-maltotriose + alpha-D-glucose 1-phosphate(2-) ⇌ alpha-maltotetraose + phosphate in the intracellular. MNXR39737_i (EC 2.4.1.1), encoded by MetaCyc_GCO3_2881_MONOMER.
- alpha-maltotetraose + alpha-D-glucose 1-phosphate(2-) ⇌ glycogen + phosphate in the intracellular. MNXR37145_i (EC 2.4.1.1), encoded by MetaCyc_GCO3_2881_MONOMER.
- limit dextrin + alpha-D-glucose 1-phosphate(2-) ⇌ glycogen + phosphate in the intracellular. MNXR61973_i (EC 2.4.1.1), encoded by MetaCyc_GCO3_2881_MONOMER.
- H2O + limit dextrin ⇌ alpha-maltotetraose + a debranched limit dextrin in the intracellular. MNXR63884_i (EC 3.2.1.33), no gene assigned.
- alpha-D-glucose 1-phosphate(2-) ⇌ a debranched limit dextrin + phosphate in the intracellular. MNXR37839_i (EC 2.4.1.1), encoded by MetaCyc_GCO3_2881_MONOMER.
- beta-D-glucose + a debranched limit dextrin ⇌ a limit dextrin with short branches + H2O in the intracellular. MNXR19762_i (EC 3.2.1.33), no gene assigned.
- limit dextrin ⇌ a limit dextrin with short branches in the intracellular. MNXR63669_i (EC 2.4.1.25), no gene assigned.
- phosphate + alpha-D-glucose ⇌ alpha-D-glucose 1-phosphate(2-) + alpha-D-glucose in the intracellular. MNXR63885_i (EC 2.4.1.1), encoded by MetaCyc_GCO3_2881_MONOMER.
- H2O + alpha-D-glucose ⇌ alpha-maltose + alpha-D-glucose in the intracellular. MNXR63193_i (EC 3.2.1.2), encoded by MetaCyc_GCO3_1309_MONOMER.
- linear maltodextrin + phosphate ⇌ linear maltodextrin + alpha-D-glucose 1-phosphate(2-) in the intracellular. 1,4-alpha-D-Glucan:orthophosphate alpha-D-glucosyltransferase (EC 2.4.1.1), encoded by MetaCyc_GCO3_2881_MONOMER. KEGG R01821, R06050.
- beta-D-glucose 1-phosphate(2-) ⇌ alpha-D-glucose 1-phosphate(2-) in the intracellular. MNXR37313_i, no gene assigned.
- a linear malto-oligosaccharide + phosphate ⇌ a linear malto-oligosaccharide + alpha-D-glucose 1-phosphate(2-) in the intracellular. MNXR37560_i (EC 2.4.1.1), encoded by MetaCyc_GCO3_2881_MONOMER.
- a long-linear glucan + phosphate ⇌ a long-linear glucan + alpha-D-glucose 1-phosphate(2-) in the intracellular. MNXR37629_i (EC 2.4.1.1), encoded by MetaCyc_GCO3_2881_MONOMER.
- H2O + alpha-D-glucose 1-phosphate(2-) ⇌ D-glucopyranose + phosphate in the intracellular. D-Glucose-1-phosphate phosphohydrolase (EC 3.1.3.10), no gene assigned. KEGG R00304.
- CoA + CO(2) + an acetoacetyl-[acp] ⇌ acetyl-CoA(4-) + a malonyl-[acp] in the intracellular. MNXR19386_i (EC 2.3.1.180), encoded by MetaCyc_GCO3_826_MONOMER or MetaCyc_GCO3_2804_MONOMER.
- a 3-oxo-glutaryl-[acp] methyl ester + CoA + CO(2) ⇌ a malonyl-[acp] + malonyl-CoA methyl ester in the intracellular. MNXR62388_i (EC 2.3.1.180), encoded by MetaCyc_GCO3_826_MONOMER or MetaCyc_GCO3_2804_MONOMER.
- a cis-delta7-C26:1-[acp] + a malonyl-[acp] ⇌ a cis-delta9-3-oxo-C28:1-[acp] + CO(2) + holo-[acyl-carrier protein] in the intracellular. MNXR64033_i (EC 2.3.1.41), encoded by MetaCyc_GCO3_3976_MONOMER or MetaCyc_GCO3_3981_MONOMER.
- H(+) + a cis-delta9-3-oxo-C28:1-[acp] + NADPH ⇌ a cis-delta9-3-hydroxyC28:1-[acp] + NADP(+) in the intracellular. MNXR64035_i (EC 1.1.1.100), no gene assigned.
- H(+) + NADPH + precorrin-6A ⇌ NADP(+) + precorrin-6B in the intracellular. MNXR32099_i (EC 1.3.1.54), encoded by MetaCyc_GCO3_1061_MONOMER.
- 3 H(+) + NADP(+) + divinyl protochlorophyllide a ⇌ NADPH + 131-oxo-magnesium-protoporphyrin IX 13-monomethyl ester in the intracellular. MNXR37828_i (EC 1.14.13.-), no gene assigned.
- 3 H(+) + NADP(+) + 131-oxo-magnesium-protoporphyrin IX 13-monomethyl ester ⇌ NADPH + 131-hydroxy-magnesium-protoporphyrin IX 13-monomethyl ester in the intracellular. MNXR37827_i (EC 1.14.13.-), no gene assigned.
- H2O + NADPH + magnesium-protoporphyrin IX 13-monomethyl ester ⇌ 3 H(+) + NADP(+) + 131-hydroxy-magnesium-protoporphyrin IX 13-monomethyl ester in the intracellular. MNXR52397_i (EC 1.14.13.-), no gene assigned.
- H(+) + 3alpha,12alpha-dihydroxy-7-oxo-5beta-cholanate + NADPH ⇌ 7-epicholate + NADP(+) in the intracellular. MNXR9994_i (EC 1.1.1.201), no gene assigned.
- H(+) + 3alpha,7alpha-dihydroxy-12-oxo-5beta-cholanate + NADPH ⇌ 3alpha,7alpha,12beta-trihydroxy-5beta-cholanate + NADP(+) in the intracellular. 12beta-hydroxysteroid:NADP+ 12-oxidoreductase (EC 1.1.1.238), no gene assigned. KEGG R03495.
- H(+) + 3alpha,7alpha-dihydroxy-12-oxo-5beta-cholanate + NADPH ⇌ cholate + NADP(+) in the intracellular. 3alpha,7alpha,12alpha-trihydroxy-5beta-cholanate:NADP+ 12-oxidoreductase (EC 1.1.1.176), no gene assigned. KEGG R02793.
- H(+) + NADH(2-) + 3-dehydrocholate ⇌ cholate + NAD(+) in the intracellular. MNXR21502_i (EC 1.1.1.-), no gene assigned.
- H(+) + NADH(2-) + 3alpha,12alpha-dihydroxy-7-oxo-5beta-cholanate ⇌ cholate + NAD(+) in the intracellular. 3alpha,7alpha,12alpha-Trihydroxy-5beta-cholanate:NAD+ 7-oxidoreductase (EC 1.1.1.159), encoded by MetaCyc_GCO3_570_MONOMER. KEGG R02792.
- H2O + prop-2-ynal + NAD(+) ⇌ 2 H(+) + NADH(2-) + propynoate in the intracellular. 2-Propyn-1-al:NAD+ oxidoreductase (EC 1.2.1.3), encoded by CLM_1257. KEGG R02940.
- CoA + 2-oxoglutarate + NAD(+) ⇌ NADH(2-) + CO(2) + succinyl-CoA(5-) in the intracellular. 2-Oxoglutarate dehydrogenase complex (EC 1.2.1.52, 1.2.4.2, 1.8.1.4, 2.3.1.61), encoded by CLM_0819 or CLM_1875 or CLM_3887 or CLM_3888 or CLM_3889 or CLM_3890. KEGG R08549.
- 2 H(+) + 2-oxoglutarate + Enzyme N6-(lipoyl)lysine ⇌ CO(2) + [Dihydrolipoyllysine-residue succinyltransferase] S-succinyldihydrolipoyllysine in the intracellular. 2-oxoglutarate:[dihydrolipoyllysine-residue succinyltransferase]-lipoyllysine 2-oxidoreductase (decarboxylating, acceptor-succinylating) (EC 1.2.4.2), encoded by CLM_0819 or CLM_1875 or CLM_3887 or CLM_3888 or CLM_3889 or CLM_3890. KEGG R01700.
- CoA + (S)-3-methyl-2-oxovalerate + NAD(+) ⇌ NADH(2-) + CO(2) + 2-methylbutanoyl-CoA in the intracellular. (S)-3-methyl-2-oxopentanoate:NAD+ 2-oxidoreductase (CoA-methylbutanoylating) (EC 1.2.1.-, 1.2.1.25), encoded by MetaCyc_GCO3_1809_MONOMER. KEGG R03171.
- 2-methylbutanoyl-CoA + an [apo BCAA dehydrogenase E2 protein] N6-dihydrolipoyl-L-lysine ⇌ [lipoamide acyltransferase] N6-S-[2-methylbutanoyl]dihydrolipoyl-L-lysine + CoA in the intracellular. MNXR37192_i (EC 2.3.1.168), no gene assigned.
- (S)-3-methyl-2-oxovalerate + an [apo BCAA dehydrogenase E2 protein] N6-lipoyl-L-lysine ⇌ [lipoamide acyltransferase] N6-S-[2-methylbutanoyl]dihydrolipoyl-L-lysine + CO(2) in the intracellular. MNXR20554_i (EC 1.2.4.4), encoded by MetaCyc_GCO3_2324_MONOMER.
- 2 H(+) + L-2-amino-3-oxobutanoate ⇌ ammonioacetone + CO(2) in the intracellular. R03758 (EC 1.1.1.103), no gene assigned. KEGG R03758.
- H(+) + 2-acetyllactate + an oxidized electron acceptor ⇌ CO(2) + butane-2,3-dione + AH2 in the intracellular. MNXR63289_i, no gene assigned.
- 2 H(+) + AMP + HSO(3)(-) + an oxidized electron acceptor ⇌ AH2 + adenosine 5'-phosphosulfate in the intracellular. AMP,sulfite:acceptor oxidoreductase (adenosine-5'-phosphosulfate-forming) (EC 1.8.99.2), no gene assigned. KEGG R00860.
- AH2 + hydroxylamine ⇌ NH4(+) + H2O + an oxidized electron acceptor in the intracellular. ammonia:acceptor oxidoreductase (EC 1.7.99.1), encoded by MetaCyc_GCO3_3068_MONOMER. KEGG R00284.
- pyruvate + AH2 ⇌ (S)-lactate + an oxidized electron acceptor in the intracellular. MNXR62000_i, no gene assigned.
- AH2 ⇌ an oxidized electron acceptor + H2 in the intracellular. hydrogen:(acceptor) oxidoreductase (EC 1.12.1.2, 1.12.2.1, 1.12.99.6), encoded by MetaCyc_GCO3_1930_MONOMER. KEGG R07182.
- H2O + carbon monoxide + an oxidized electron acceptor ⇌ CO(2) + AH2 in the intracellular. MNXR58298_i (EC 1.2.99.2), encoded by MetaCyc_GCO3_1453_MONOMER or MetaCyc_GCO3_2344_MONOMER.
- AH2 + (2E)-3-[(3aS,4S,5R,7aS)-5-hydroxy-7a-methyl-1-oxo-octahydro-1H-inden-4-yl]prop-2-enoyl-CoA ⇌ 5-hydroxy-3-[(3aS,4S,5R,7aS)-7a-methyl-1,5-dioxo-octahydro-1H-inden-4-yl]propanoyl-CoA + an oxidized electron acceptor in the intracellular. MNXR62680_i (EC 1.3.99.-), encoded by MetaCyc_GCO3_3119_MONOMER.
- H(+) + NADPH + 3-[(3aS,4S,7aS)-7a-methyl-1,5-dioxo-octahydro-1H-inden-4-yl]propanoyl-CoA ⇌ 5-hydroxy-3-[(3aS,4S,5R,7aS)-7a-methyl-1,5-dioxo-octahydro-1H-inden-4-yl]propanoyl-CoA + NADP(+) in the intracellular. MNXR22342_i (EC 1.1.1.145), no gene assigned.
- glycolaldehyde + H(+) + NADPH ⇌ ethylene glycol + NADP(+) in the intracellular. RXN-14023, encoded by MetaCyc_GCO3_1213_MONOMER or MetaCyc_GCO3_2255_MONOMER.
- H(+) + H(+) + apo-4'-lycopenoate + NADPH ⇌ apo-4'-lycopenal + H2O + NADP(+) in the intracellular. MNXR62516_i (EC 1.2.1.-), encoded by MetaCyc_GCO3_1213_MONOMER or MetaCyc_GCO3_2255_MONOMER.
- H2O + aldehyde + NADP(+) ⇌ 2 H(+) + NADPH + fatty acid anion in the intracellular. aldehyde:NADP+ oxidoreductase (EC 1.2.1.4, 1.2.1.5), encoded by MetaCyc_GCO3_1213_MONOMER or MetaCyc_GCO3_2255_MONOMER. KEGG R00634.
- H2O + 1,2-diacyl-sn-glycerol ⇌ H(+) + 2-acylglycerol + fatty acid anion in the intracellular. 1,2-Diacyl-sn-glycerol acylhydrolase (EC 3.1.1.-, 3.1.1.3), no gene assigned. KEGG R02688.
- 2-acylglycerol ⇌ a monoacylglycerol in the intracellular. MNXR63184_i, no gene assigned.
- 3 H(+) + 2 reduced ferredoxin + fatty acid anion ⇌ 2 oxidized ferredoxin + H2O + aldehyde in the intracellular. aldehyde:ferredoxin oxidoreductase (EC 1.2.7.5), encoded by MetaCyc_GCO3_2084_MONOMER. KEGG R07158.
- H2O + dioxygen + monoamine ⇌ hydrogen peroxide + aldehyde + an alkylamine in the intracellular. MNXR63782_i (EC 1.4.3.4), encoded by MetaCyc_GCO3_1303_MONOMER.
- H(+) + a 2-oxocarboxylate ⇌ CO(2) + aldehyde in the intracellular. 2-oxo-acid carboxy-lyase (aldehyde-forming) (EC 4.1.1.1), encoded by MetaCyc_GCO3_969_MONOMER or MetaCyc_GCO3_3226_MONOMER. KEGG R00636.
- H(+) + a 2(R)-hydroperoxy fatty acid ⇌ CO(2) + H2O + fatty aldehyde in the intracellular. MNXR63219_i, no gene assigned.
- H2O + fatty aldehyde + NAD(+) ⇌ 2 H(+) + NADH(2-) + a 2,3,4-saturated fatty acid in the intracellular. MNXR64144_i (EC 1.2.1.-), no gene assigned.
- diphosphate(3-) + AMP + a 2,3,4-saturated fatty acyl CoA ⇌ CoA + ATP + a 2,3,4-saturated fatty acid in the intracellular. MNXR61858_i (EC 6.2.1.3), encoded by MetaCyc_GCO3_2803_MONOMER.
- 3 H(+) + 2 NADH(2-) + L-histidine zwitterion ⇌ L-histidinol(1+) + H2O + 2 NAD(+) in the intracellular. L-Histidinol:NAD+ oxidoreductase (EC 1.1.1.23), encoded by CLM_1808 or MetaCyc_GCO3_1744_MONOMER. KEGG R01158.
- H(+) + NADH(2-) + 2-methylacetoacetyl-CoA(4-) ⇌ 2-methyl-3-hydroxybutyryl-CoA + NAD(+) in the intracellular. MNXR61443_i (EC 1.1.1.178), encoded by MetaCyc_GCO3_3977_MONOMER.
- H2O + 2-methylbut-2-enoyl-CoA ⇌ 2-methyl-3-hydroxybutyryl-CoA in the intracellular. MNXR64201_i (EC 4.2.1.17), encoded by MetaCyc_GCO3_3510_MONOMER.
- NAD(+) ⇌ cyclic ADP-ribose: C15H20N5O13P2 + nicotinamide in the intracellular. RXN-13872, no gene assigned.
- cyclic ADP-ribose: C15H20N5O13P2 + H2O ⇌ ADP-D-ribose + H(+) in the intracellular. RXN-13873, no gene assigned.
- ADP-D-ribosyl-(dinitrogen reductase) ⇌ a dinitrogen reductase + ADP-D-ribose in the intracellular. MNXR19817_i (EC 3.2.2.24), encoded by MetaCyc_GCO3_1944_MONOMER.
- (-)-ureidoglycolate + NAD(+) ⇌ oxalurate + NADH(2-) + H(+) in the intracellular. RXN0-7024, no gene assigned.
- NADH(2-) + H2O ⇌ (6S)-6beta-hydroxy-1,4,5,6-tetrahydronicotinamide adenine dinucleotide in the intracellular. MNXR22348_i, no gene assigned.
- NADH(2-) + H2O ⇌ (6R)-6beta-hydroxy-1,4,5,6-tetrahydronicotinamide adenine dinucleotide in the intracellular. MNXR22349_i, no gene assigned.
- H(+) + NADH(2-) + 3-dehydrocholate ⇌ isocholate + NAD(+) in the intracellular. MNXR21503_i, no gene assigned.
- NADH(2-) + 3-ammonio-2-oxopropyl phosphate(1-) + CO(2) ⇌ 4-(phosphonooxy)-L-threonine + NAD(+) in the intracellular. 4-(phosphonooxy)threonine:NAD oxidoreductase (EC 1.1.1.262), encoded by MetaCyc_GCO3_2333_MONOMER. KEGG R05837.
- H(+) + NADH(2-) + but-2-enoate ⇌ butyrate + NAD(+) in the intracellular. butanoate:NAD+ delta2-oxidoreductase (EC 1.3.1.31), encoded by MetaCyc_GCO3_2302_MONOMER. KEGG R01689.
- H(+) + butyrate + 1,2-dibutyrin ⇌ tributyrin + H2O in the intracellular. MNXR10776_i (EC 3.1.1.13, 3.1.1.2, 3.1.1.3), encoded by MetaCyc_GCO3_967_MONOMER or MetaCyc_GCO3_2206_MONOMER.
- acetoacetate + butanoyl-CoA ⇌ butyrate + acetoacetyl-CoA in the intracellular. MNXR61623_i (EC 2.8.3.9), encoded by MetaCyc_GCO3_3127_MONOMER.
- CoA + acetoacetyl-CoA ⇌ 2 acetyl-CoA(4-) in the intracellular. MNXR61851_i (EC 2.3.1.9), encoded by MetaCyc_GCO3_3508_MONOMER.
- CoA + 2-amino-4-oxopentanoic acid zwitterion ⇌ D-alanine zwitterion + acetyl-CoA(4-) in the intracellular. 2-amino-4-ketopentanoate thiolase (EC 2.3.1.-), no gene assigned. KEGG R00399.
- 3 H(+) + acetate + 2-Hydroxyglutaryl-CoA ⇌ 4 H(+) + acetyl-CoA(4-) + (R)-2-hydroxyglutarate in the intracellular. MNXR58194_i (EC 2.8.3.12), no gene assigned.
- H(+) + NADH(2-) + 2-oxoglutarate ⇌ (R)-2-hydroxyglutarate + NAD(+) in the intracellular. MNXR583_i (EC 1.1.1.-), no gene assigned.
- H(+) + NADH(2-) + D-proline zwitterion ⇌ 5-aminopentanoate + NAD(+) in the intracellular. MNXR11142_i (EC 1.21.4.-, 1.21.4.1), encoded by MetaCyc_GCO3_2676_MONOMER or MetaCyc_GCO3_2691_MONOMER.
- H(+) + NADH(2-) + 2-methylbutanal ⇌ 2-methylbutan-1-ol + NAD(+) in the intracellular. MNXR22908_i (EC 1.1.1.1), encoded by MetaCyc_GCO3_394_MONOMER or MetaCyc_GCO3_1546_MONOMER or MetaCyc_GCO3_2261_MONOMER.
- H(+) + NADH(2-) + isobutyraldehyde ⇌ isobutanol + NAD(+) in the intracellular. MNXR22890_i (EC 1.1.1.1), encoded by MetaCyc_GCO3_394_MONOMER or MetaCyc_GCO3_1546_MONOMER or MetaCyc_GCO3_2261_MONOMER.
- H(+) + NADH(2-) + 3-indoleglycolaldehyde ⇌ NAD(+) + indole-3-glycol in the intracellular. MNXR22689_i (EC 1.1.1.1), encoded by MetaCyc_GCO3_394_MONOMER or MetaCyc_GCO3_1546_MONOMER or MetaCyc_GCO3_2261_MONOMER.
- H(+) + NADH(2-) + 3-oxo-fatty acyl-CoA(4-) ⇌ a (3S)-3-hydroxyacyl-CoA + NAD(+) in the intracellular. MNXR61444_i (EC 1.1.1.211, 1.1.1.35), encoded by MetaCyc_GCO3_3509_MONOMER.
- H2O + a trans-2-enoyl-CoA ⇌ a (3S)-3-hydroxyacyl-CoA in the intracellular. MNXR20333_i (EC 4.2.1.17, 4.2.1.74), encoded by MetaCyc_GCO3_3510_MONOMER.
- a (3R)-3-hydroxyacyl-CoA ⇌ a (3S)-3-hydroxyacyl-CoA in the intracellular. MNXR20609_i (EC 5.1.2.3), no gene assigned.
- H(+) + NADH(2-) + (5-hydroxyindol-3-yl)acetaldehyde ⇌ NAD(+) + 5-hydroxytryptophol in the intracellular. MNXR21032_i (EC 1.1.1.1), encoded by MetaCyc_GCO3_394_MONOMER or MetaCyc_GCO3_1546_MONOMER or MetaCyc_GCO3_2261_MONOMER.
- H(+) + NADH(2-) + 3-methylbutanal ⇌ isoamylol + NAD(+) in the intracellular. 3-Methylbutanol:NAD(P) oxidoreductase (EC 1.1.1.1, 1.1.1.265), encoded by MetaCyc_GCO3_394_MONOMER or MetaCyc_GCO3_1546_MONOMER or MetaCyc_GCO3_2261_MONOMER. KEGG R05685.
- phytol + NAD(+) ⇌ phytenal: C20H38O + NADH(2-) + H(+) in the intracellular. RXN66-478, encoded by MetaCyc_GCO3_394_MONOMER or MetaCyc_GCO3_1546_MONOMER or MetaCyc_GCO3_2261_MONOMER.
- H(+) + NADH(2-) + 3-methoxy-4-hydroxyphenylglycolaldehyde ⇌ 3-methoxy-4-hydroxyphenylglycol + NAD(+) in the intracellular. MNXR21100_i (EC 1.1.1.1), encoded by MetaCyc_GCO3_394_MONOMER or MetaCyc_GCO3_1546_MONOMER or MetaCyc_GCO3_2261_MONOMER.
- H(+) + NADH(2-) + ketone ⇌ a secondary alcohol + NAD(+) in the intracellular. Secondary_alcohol:NAD+ oxidoreductase (EC 1.1.1.1, 1.1.1.-), encoded by MetaCyc_GCO3_394_MONOMER or MetaCyc_GCO3_1546_MONOMER or MetaCyc_GCO3_2261_MONOMER. KEGG R00624.
- H2O + octanal + NAD(+) ⇌ 2 H(+) + NADH(2-) + octanoate in the intracellular. MNXR20704_i (EC 1.2.1.3), encoded by MetaCyc_GCO3_1213_MONOMER or MetaCyc_GCO3_2255_MONOMER.
- H(+) + NADH(2-) + 3-methylthiopropanal ⇌ 3-methylthiopropanol + NAD(+) in the intracellular. MNXR22914_i (EC 1.1.1.1), encoded by MetaCyc_GCO3_394_MONOMER or MetaCyc_GCO3_1546_MONOMER or MetaCyc_GCO3_2261_MONOMER.
- H(+) + NADH(2-) + isobutyryl-CoA ⇌ CoA + isobutyraldehyde + NAD(+) in the intracellular. MNXR63156_i (EC 1.2.1.10), encoded by MetaCyc_GCO3_2244_MONOMER.
- H(+) + 3-methyl-2-oxobutanoate ⇌ CO(2) + isobutyraldehyde in the intracellular. MNXR22886_i (EC 4.1.1.72), no gene assigned.
- precorrin-6B + S-adenosyl-L-methionine ⇌ precorrin-7: C44H52N4O14 + S-adenosyl-L-homocysteine + CO(2) + 3 H(+) in the intracellular. RXN-13824, encoded by MetaCyc_GCO3_1047_MONOMER or MetaCyc_GCO3_1050_MONOMER.
- H(+) + S-adenosyl-L-homocysteine + tRNA containing 5-methylaminomethyl-2-thiouridylate ⇌ S-adenosyl-L-methionine + a tRNA containing 5-aminomethyl-2-thiouridine in the intracellular. S-adenosyl-L-methionine:tRNA 5-methylaminomethyl-2-thiouridine methyltransferase (EC 2.1.1.61), encoded by MetaCyc_GCO3_1291_MONOMER or MetaCyc_GCO3_3203_MONOMER. KEGG R00601.
- H(+) + S-adenosyl-L-methionine + cobalt-precorrin-3 ⇌ S-adenosyl-L-homocysteine + cobalt-precorrin-4 in the intracellular. MNXR37816_i (EC 2.1.1.131), encoded by MetaCyc_GCO3_1060_MONOMER.
- S-adenosyl-L-homocysteine + cobalt-precorrin-5A ⇌ S-adenosyl-L-methionine + cobalt-precorrin-4 in the intracellular. MNXR37817_i (EC 2.1.1.133), encoded by MetaCyc_GCO3_1058_MONOMER.
- 2 H(+) + precorrin-4(8-) + S-adenosyl-L-homocysteine ⇌ S-adenosyl-L-methionine + precorrin-3B in the intracellular. MNXR36765_i (EC 2.1.1.131), encoded by MetaCyc_GCO3_1060_MONOMER.
- H2O + NAD(+) + precorrin-3B ⇌ H(+) + NADH(2-) + precorrin-3A(7-) + dioxygen in the intracellular. MNXR37261_i (EC 1.14.13.83), no gene assigned.
- H(+) + NADH(2-) + 3-[(3aS,4S,5R,7aS)-5-hydroxy-7a-methyl-1-oxo-octahydro-1H-inden-4-yl]-3-oxopropanoyl-CoA ⇌ NAD(+) + 3-[(3aS,4S,5R,7aS)-5-hydroxy-7a-methyl-1-oxo-octahydro-1H-inden-4-yl]-3-hydroxypropanoyl-CoA in the intracellular. MNXR22345_i (EC 1.1.1.35), no gene assigned.
- H2O + (2E)-3-[(3aS,4S,5R,7aS)-5-hydroxy-7a-methyl-1-oxo-octahydro-1H-inden-4-yl]prop-2-enoyl-CoA ⇌ 3-[(3aS,4S,5R,7aS)-5-hydroxy-7a-methyl-1-oxo-octahydro-1H-inden-4-yl]-3-hydroxypropanoyl-CoA in the intracellular. MNXR22344_i (EC 4.2.1.-), no gene assigned.
- H(+) + NADH(2-) + propanoyl-CoA ⇌ CoA + NAD(+) + propanal in the intracellular. MNXR62675_i (EC 1.2.1.-), encoded by MetaCyc_GCO3_2244_MONOMER.
- NH4(+) + 2 H2O + 3 NAD(+) ⇌ nitrite + 3 NADH(2-) + 4 H(+) in the intracellular. RXN-13854, encoded by MetaCyc_GCO3_1868_MONOMER.
- H(+) + NADH(2-) + a trans hexadecenoyl-[acp] ⇌ a palmitoyl-[acp] + NAD(+) in the intracellular. MNXR23954_i (EC 1.3.1.9), no gene assigned.
- H(+) + a palmitoyl-[acp] + malonyl-CoA ⇌ a 3-oxo-stearoyl-[acp] + CoA + CO(2) in the intracellular. MNXR63788_i (EC 2.3.1.41), encoded by MetaCyc_GCO3_3976_MONOMER or MetaCyc_GCO3_3981_MONOMER.
- H(+) + a 3-oxo-stearoyl-[acp] + NADPH ⇌ a (R)-3-hydroxystearoyl-[acp] + NADP(+) in the intracellular. MNXR23932_i (EC 1.1.1.100), encoded by MetaCyc_GCO3_3977_MONOMER.
- a trans-octadec-2-enoyl-[acp] + H2O ⇌ a (R)-3-hydroxystearoyl-[acp] in the intracellular. MNXR23933_i (EC 4.2.1.59), no gene assigned.
- H2O + NADP(+) + N5-(L-1-carboxyethyl)-L-ornithine ⇌ H(+) + L-ornithinium(1+) + pyruvate + NADPH in the intracellular. MNXR36737_i (EC 1.5.1.24), encoded by MetaCyc_GCO3_582_MONOMER.
- H2O + cystathionine ⇌ homocysteine zwitterion + NH4(+) + pyruvate in the intracellular. Cystathionine L-homocysteine-lyase (deaminating) (EC 4.4.1.8), encoded by CLM_0868 or CLM_1576 or CLM_2181. KEGG R01285.
- H2O + 4-aminoimidazole ⇌ 2 H(+) + NH4(+) + 4-imidazolone in the intracellular. MNXR37249_i (EC 3.5.4.8), no gene assigned.
- H(+) + H2O + 4-imidazolone ⇌ N-formimidoylglycine zwitterion in the intracellular. MNXR37275_i (EC 3.5.2.-), no gene assigned.
- H(+) + 3-amino-L-alanine + H2O ⇌ 2 NH4(+) + pyruvate in the intracellular. 2,3-diaminopropanoate ammonia-lyase (adding water; pyruvate-forming) (EC 4.3.1.15), encoded by MetaCyc_GCO3_3187_MONOMER. KEGG R00195.
- H(+) + NH4(+) ⇌ NH4(+) in the intracellular. MNXR24226_i, no gene assigned.
- H2O + a [protein]-L-glutamine ⇌ NH4(+) + peptidyl-glutamate in the intracellular. MNXR61902_i (EC 3.5.1.44), encoded by MetaCyc_GCO3_3027_MONOMER.
- methanol + peptidyl-glutamate ⇌ a protein-L-glutamate--O5-methyl-ester + H2O in the intracellular. MNXR62022_i (EC 3.1.1.61), encoded by MetaCyc_GCO3_3026_MONOMER.
- S-adenosyl-L-methionine + peptidyl-glutamate ⇌ a protein-L-glutamate--O5-methyl-ester + S-adenosyl-L-homocysteine in the intracellular. MNXR61903_i (EC 2.1.1.80), encoded by MetaCyc_GCO3_3025_MONOMER.
- H(+) + precorrin-3A(7-) + S-adenosyl-L-homocysteine ⇌ S-adenosyl-L-methionine + precorrin-2(7-) in the intracellular. MNXR4115_i (EC 2.1.1.130), encoded by MetaCyc_GCO3_1057_MONOMER.
- 4 H(+) + cobalt-precorrin-2 ⇌ precorrin-2(7-) + Co(2+) in the intracellular. MNXR63613_i (EC 4.99.1.3), encoded by MetaCyc_GCO3_1063_MONOMER.
- S-adenosyl-L-homocysteine + precorrin-2(7-) ⇌ S-adenosyl-L-methionine + precorrin-1(8-) in the intracellular. MNXR6043_i (EC 2.1.1.107), encoded by MetaCyc_GCO3_1030_MONOMER.
- H(+) + S-adenosyl-L-homocysteine + precorrin-1(8-) ⇌ S-adenosyl-L-methionine + uroporphyrinogen III(8-) in the intracellular. S-adenosyl-L-methionine:uroporphyrinogen-III C-methyltransferase (EC 2.1.1.107), encoded by MetaCyc_GCO3_1030_MONOMER. KEGG R07237.
- precorrin-7: C44H52N4O14 + S-adenosyl-L-methionine ⇌ precorrin-8X(7-) + S-adenosyl-L-homocysteine + 2 H(+) in the intracellular. RXN-13826, encoded by MetaCyc_GCO3_1047_MONOMER or MetaCyc_GCO3_1050_MONOMER.
- H(+) + 2 S-adenosyl-L-homocysteine + precorrin-2(7-) ⇌ 2 S-adenosyl-L-methionine + uroporphyrinogen III(8-) in the intracellular. MNXR5286_i (EC 2.1.1.107), encoded by MetaCyc_GCO3_1030_MONOMER.
- H(+) + biotin + 2 5'-deoxyadenosine + 2 L-methionine zwitterion + an unsulfurated sulfur acceptor ⇌ dethiobiotin(1-) + 2 S-adenosyl-L-methionine + S-sulfanyl-[acceptor] in the intracellular. MNXR49040_i (EC 2.8.1.6), encoded by MetaCyc_GCO3_3959_MONOMER or MetaCyc_GCO3_2390_MONOMER.
- H(+) + S-adenosyl-L-homocysteine + 5'-deoxyadenosine + L-methionine zwitterion + an unsulfurated sulfur acceptor + 2-methylthio-N-6-isopentyl adenosine-37 tRNA ⇌ 2 S-adenosyl-L-methionine + N-6-isopentyl adenosine-37 tRNA + S-sulfanyl-[acceptor] in the intracellular. MNXR49860_i (EC 2.8.1.-), encoded by MetaCyc_GCO3_1891_MONOMER.